One subsystem of AGORA2 Escherichia coli KTE91, a genome-scale metabolic model of Escherichia coli KTE91, version 2.01: 39 reactions and 39 genes.

reaction | equation | compartment | EC | gene rule | PMID
R07384 | CMP + 2 H+ + Plasmenylethanolamine <=> 1-Alkenyl-2-acylglycerol + CDP-ethanolamine(1-) | cytosol | - | WP_000964131.1 or A1WA_RS00560 | -
Ethanolamine ammonia-lyase | Ethanolamine => Acetaldehyde + Ammonium | cytosol | 4.3.1.7 | (A1WA_RS10870 or WP_000769961.1) or (A1WA_RS10875 or WP_000372364.1) or (A1WA_RS17585 or WP_000423729.1) | -
Ethanolamine phosphorylase | Ethanolamine + phosphate => (2-Aminoethyl)phosphonate + Hydrogen peroxide | cytosol | 4.99.1.- | A1WA_RS06155 | -
glucosamine-1-phosphate N-acetyltransferase | Acetyl-CoA + D-Glucosamine 1-phosphate => N-Acetyl-D-glucosamine 1-phosphate + CoA + H+ | cytosol | 2.3.1.157 | 1182694.3.4020_5_4.peg | -
glutamine synthetase (uaaAgld) | ATP + Ammonium + Undecaprenyl-diphospho-N-acetylmuramoyl-(N-acetylglucosamine)-L-alanyl-D-glutamyl-L-lysyl-D-alanyl-D-alanine => ADP + H+ + phosphate + Undecaprenyl-diphospho-N-acetylmuramoyl-(N-acetylglucosamine)-L-alanyl-D-glutaminyl-L-lysyl-D-alanyl-D-alanine | cytosol | 6.3.1.2 | A1WA_RS03615 | -
3-hydroxybutyryl-CoA dehydrogenase | 3-hydroxyadipyl-CoA + NAD+ => 2 H+ + NADH + 3-Oxoadipyl-CoA | cytosol | 1.1.1.157 | - | -
Hexadecanoyl(palmitoyl)-glycerol-3-phosphate O-acyltransferase | Glycerol 3-phosphate + fa6coa,Iso-C16:0 CoA Isohexadecanoyl-CoA <=> 1-hexadecanoyl-sn-glycerol 3-phosphate + CoA | cytosol | - | (A1WA_RS02715 or WP_001272796.1) or (A1WA_RS07555 and A1WA_RS17790) | -
phosphoglucosamine mutase | D-Glucosamine 1-phosphate <=> D-Glucosamine 6-phosphate | cytosol | 5.4.2.10 | 1182694.3.3445_3.peg | -
Stearoyl-glycerol-3-phosphate O-acyltransferase | Glycerol 3-phosphate + Stearoyl-CoA (n-C18:0CoA) => 1-octadecanoyl-sn-glycerol 3-phosphate + CoA | cytosol | - | (A1WA_RS02715 or WP_001272796.1) or (A1WA_RS07555 and A1WA_RS17790) | -
Tetradecanoyl-CoA(myristoyl)-glycerol-3-phosphate O-acyltransferase | Glycerol 3-phosphate + Tetradecanoyl-CoA (n-C14:0CoA) <=> 1-tetradecanoyl-sn-glycerol 3-phosphate + CoA | cytosol | - | (A1WA_RS02715 or WP_001272796.1) or (A1WA_RS07555 and A1WA_RS17790) | -
dTDP-4-amino-4,6-dideoxy-D-glucose transaminase | dTDP-4-dehydro-6-deoxy-alpha-D-glucose(2-) + L-glutamate => 2-Oxoglutarate + dTDP-4-amino-4,6-dideoxy-D-galactose | cytosol | 2.6.1.59 | A1WA_RS04010 | -
dTDP-4-amino-4,6-dideoxy-D-glucose acetyltransferase | Acetyl-CoA + dTDP-4-amino-4,6-dideoxy-D-galactose => CoA + dTDP-4-acetamido-4,6-dideoxy-D-galactose + H+ | cytosol | 2.3.1.210 | A1WA_RS04015 | -
DTDP-4-Dehydrorhamnose 3, 5-Epimerase | dTDP-4-dehydro-6-deoxy-alpha-D-glucose(2-) => dTDP-4-dehydro-6-deoxy-L-mannose(2-) | cytosol | 5.1.3.13 | WP_000691185.1 or A1WA_RS13135 | -
myristoyl-lipoteichoic acid synthesis (n=24), linked, N-acetylglucosamine substituted | Myristoyllipoteichoic acid (n=24), linked, unsubstituted + 24 UDP-N-acetyl-alpha-D-glucosamine(2-) <=> 24 H+ + Myristoyllipoteichoic acid (n=24), linked, N-acetyl-D-glucosamine + 24 UDP | cytosol | 2.7.8.- | A1WA_RS04045 | -
palmitoyl-lipoteichoic acid synthesis (n=24), linked, N-acetylglucosamine substituted | Palmitoyllipoteichoic acid (n=24), linked, unsubstituted + 24 UDP-N-acetyl-alpha-D-glucosamine(2-) <=> 24 H+ + Palmitoyllipoteichoic acid (n=24), linked, N-acetyl-D-glucosamine + 24 UDP | cytosol | 2.7.8.- | A1WA_RS04045 | -
stearoyl-lipoteichoic acid synthesis (n=24), linked, N-acetylglucosamine substituted | Stearoyllipoteichoic acid (n=24), linked, unsubstituted + 24 UDP-N-acetyl-alpha-D-glucosamine(2-) <=> 24 H+ + Stearoyllipoteichoic acid (n=24), linked, N-acetyl-D-glucosamine + 24 UDP | cytosol | 2.7.8.- | A1WA_RS04045 | -
anteisopentadecanoyl-lipoteichoic acid synthesis (n=24), linked, N-acetylglucosamine substituted | Anteisopentadecanoyllipoteichoic acid (n=24), linked, unsubstituted + 24 UDP-N-acetyl-alpha-D-glucosamine(2-) <=> Anteisopentadecanoyllipoteichoic acid (n=24), linked, N-acetyl-D-glucosamine + 24 H+ + 24 UDP | cytosol | 2.7.8.- | A1WA_RS04045 | -
anteisoheptadecanoyl-lipoteichoic acid synthesis (n=24), linked, N-acetylglucosamine substituted | Anteisoheptadecanoyllipoteichoic acid (n=24), linked, unsubstituted + 24 UDP-N-acetyl-alpha-D-glucosamine(2-) <=> Anteisoheptadecanoyllipoteichoic acid (n=24), linked, N-acetyl-D-glucosamine + 24 H+ + 24 UDP | cytosol | 2.7.8.- | A1WA_RS04045 | -
isotetradecanoyl-lipoteichoic acid synthesis (n=24), linked, N-acetylglucosamine substituted | Isotetradecanoyllipoteichoic acid (n=24), linked, unsubstituted + 24 UDP-N-acetyl-alpha-D-glucosamine(2-) <=> 24 H+ + Isotetradecanoyllipoteichoic acid (n=24), linked, N-acetyl-D-glucosamine + 24 UDP | cytosol | 2.7.8.- | A1WA_RS04045 | -
isopentadecanoyl-lipoteichoic acid synthesis (n=24), linked, N-acetylglucosamine substituted | Isopentadecanoyllipoteichoic acid (n=24), linked, unsubstituted + 24 UDP-N-acetyl-alpha-D-glucosamine(2-) <=> 24 H+ + Isopentadecanoyllipoteichoic acid (n=24), linked, N-acetyl-D-glucosamine + 24 UDP | cytosol | 2.7.8.- | A1WA_RS04045 | -
isohexadecanoyl-lipoteichoic acid synthesis (n=24), linked, N-acetylglucosamine substituted | Isohexadecanoyllipoteichoic acid (n=24), linked, unsubstituted + 24 UDP-N-acetyl-alpha-D-glucosamine(2-) <=> 24 H+ + Isohexadecanoyllipoteichoic acid (n=24), linked, N-acetyl-D-glucosamine + 24 UDP | cytosol | 2.7.8.- | A1WA_RS04045 | -
isoheptadecanoyl-lipoteichoic acid synthesis (n=24), linked, N-acetylglucosamine substituted | Isoheptadecanoyllipoteichoic acid (n=24), linked, unsubstituted + 24 UDP-N-acetyl-alpha-D-glucosamine(2-) <=> 24 H+ + Isoheptadecanoyllipoteichoic acid (n=24), linked, N-acetyl-D-glucosamine + 24 UDP | cytosol | 2.7.8.- | A1WA_RS04045 | -
UDP-N-acetylenolpyruvoylglucosamine reductase | H+ + NADPH + UDP-N-acetyl-3-O-(1-carboxyvinyl)-D-glucosamine => NADP+ + UDP-N-acetylmuramate | cytosol | 1.1.1.158 | A1WA_RS03065 or WP_001016695.1 | -
UDP-N-acetylmuramoyl-L-alanine synthetase | L-alanine + ATP + UDP-N-acetylmuramate => ADP + H+ + phosphate + UDP-N-acetylmuramoyl-L-alanine | cytosol | 6.3.2.8 | A1WA_RS00540 or (WP_000919231.1 or WP_000044868.1) | -
UDP-N-acetylmuramoyl-L-alanyl-D-glutamate synthetase | ATP + D-Glutamate + UDP-N-acetylmuramoyl-L-alanine => ADP + H+ + phosphate + UDP-N-acetylmuramoyl-L-alanyl-D-glutamate | cytosol | 6.3.2.9 | A1WA_RS00555 | -
UDP-N-acetylmuramoyl-L-alanyl-D-glutamate:L-lysine ligase | ATP + L-lysine + UDP-N-acetylmuramoyl-L-alanyl-D-glutamate <=> ADP + H+ + phosphate + UDP-N-acetylmuramoyl-L-alanyl-alpha-D-glutamyl-L-lysine | cytosol | - | WP_001593666.1 or A1WA_RS08690 | -
UDP-N-acetylmuramoyl-L-alanyl-D-glutamyl-meso-2,6-diaminopimelate synthetase | meso-2,6-Diaminoheptanedioate + ATP + UDP-N-acetylmuramoyl-L-alanyl-D-glutamate => ADP + H+ + phosphate + UDP-N-acetylmuramoyl-L-alanyl-D-gamma-glutamyl-meso-2,6-diaminopimelate | cytosol | 6.3.2.13 | A1WA_RS00570 | -
UDP-N-acetylmuramoyl-L-alanyl-D-glutamyl-meso-2,6-diaminopimeloyl-D-alanyl-D-alanine synthetase | D-Alanyl-D-alanine + ATP + UDP-N-acetylmuramoyl-L-alanyl-D-gamma-glutamyl-meso-2,6-diaminopimelate => ADP + H+ + phosphate + UDP-N-acetylmuramoyl-L-alanyl-D-glutamyl-meso-2,6-diaminopimeloyl-D-alanyl-D-alanine | cytosol | 6.3.2.15 | - | -
phospho-N-acetylmuramoyl-pentapeptide-transferase (meso-2,6-diaminopimelate) | Undecaprenyl phosphate + UDP-N-acetylmuramoyl-L-alanyl-D-glutamyl-meso-2,6-diaminopimeloyl-D-alanyl-D-alanine => Undecaprenyl-diphospho-N-acetylmuramoyl-L-alanyl-D-glutamyl-meso-2,6-diaminopimeloyl-D-alanyl-D-alanine + UMP | cytosol | 2.7.8.13 | A1WA_RS00560 or WP_000964131.1 | -
UDP-N-acetylglucosamine-N-acetylmuramyl-(pentapeptide)pyrophosphoryl-undecaprenol N-acetylglucosamine transferase | UDP-N-acetyl-alpha-D-glucosamine(2-) + Undecaprenyl-diphospho-N-acetylmuramoyl-L-alanyl-D-glutamyl-meso-2,6-diaminopimeloyl-D-alanyl-D-alanine => H+ + Undecaprenyl-diphospho-N-acetylmuramoyl-(N-acetylglucosamine)-L-ala-D-glu-meso-2,6-diaminopimeloyl-D-ala-D-ala + UDP | cytosol | 2.4.1.227 | WP_000016559.1 or A1WA_RS00545 | -
glutamine synthetase (uaagmda) | ATP + Ammonium + Undecaprenyl-diphospho-N-acetylmuramoyl-(N-acetylglucosamine)-L-ala-D-glu-meso-2,6-diaminopimeloyl-D-ala-D-ala => ADP + H+ + phosphate + Undecaprenyl-diphospho-N-acetylmuramoyl-(N-acetylglucosamine)-L-alanyl-D-glutaminyl-meso-2,6-diaminopimeloyl-D-alanyl-D-alanine | cytosol | 6.3.1.2 | A1WA_RS03615 | -
Peptidoglycan subunit synthesis | Peptidoglycan polymer (n-1 subunits) + H+ + Undecaprenyl-diphospho-N-acetylmuramoyl-(N-acetylglucosamine)-L-ala-D-glu-meso-2,6-diaminopimeloyl-D-ala-D-ala => Peptidoglycan polymer (n subunits) + CO2 + Undecaprenyl diphosphate | cytosol | - | A1WA_RS06045 or A1WA_RS00260 | -
undecaprenyl-diphosphatase | H2O + Undecaprenyl diphosphate => H+ + phosphate + Undecaprenyl phosphate | cytosol | 3.6.1.27 | WP_000892317.1 or A1WA_RS07565 or WP_001305111.1 | -
UDP-N-acetylglucosamine:undecaprenylphosphate N-acetylglucosamine -1-phosphate transferase | UDP-N-acetyl-alpha-D-glucosamine(2-) + Undecaprenyl phosphate => UMP + Undecaprenyl diphospho N-acetyl-glucosamine | cytosol | 2.7.8.33 | A1WA_RS04045 | -
phospho-N-acetylmuramoyl-pentapeptide-transferase (gamma-glutamate) | UDP-N-acetylmuramoyl-L-alanyl-gamma-D-glutamyl-L-lysyl-D-alanyl-D-alanine + Undecaprenyl phosphate => Undecaprenyl-diphospho-N-acetylmuramoyl-L-alanyl-gamma-D-glutamyl-L-lysyl-D-alanyl-D-alanine + UMP | cytosol | 2.7.8.13 | A1WA_RS00560 or WP_000964131.1 | -
UDP-N-acetylglucosamine-N-acetylmuramyl-(pentapeptide)pyrophosphoryl-undecaprenol N-acetylglucosamine transferase | Undecaprenyl-diphospho-N-acetylmuramoyl-L-alanyl-gamma-D-glutamyl-L-lysyl-D-alanyl-D-alanine + UDP-N-acetyl-alpha-D-glucosamine(2-) => H+ + Undecaprenyl-diphospho-N-acetylmuramoyl-(N-acetylglucosamine)-L-alanyl-gamma-D-glutamyl-L-lysyl-D-alanyl-D-alanine + UDP | cytosol | 2.4.1.227 | WP_000016559.1 or A1WA_RS00545 | -
glutamine synthetase (uaaGgla) | ATP + Ammonium + Undecaprenyl-diphospho-N-acetylmuramoyl-(N-acetylglucosamine)-L-alanyl-gamma-D-glutamyl-L-lysyl-D-alanyl-D-alanine => ADP + H+ + phosphate + Undecaprenyl-diphospho-N-acetylmuramoyl-(N-acetylglucosamine)-L-alanyl-D-isoglutaminyl-L-lysyl-D-alanyl-D-alanine | cytosol | 6.3.1.2 | A1WA_RS03615 | -
Undecaprenyl diphosphate synthase | Farnesyl diphosphate + 8 Isopentenyl diphosphate => 8 Diphosphate + Undecaprenyl diphosphate | cytosol | 2.5.1.31 | A1WA_RS00145 | -
URFGTT | 2-Octaprenyl-6-methoxy-1,4-benzoquinone + S-Adenosyl-L-methionine => 2-Octaprenyl-3-methyl-6-methoxy-1,4-benzoquinone + S-Adenosyl-L-homocysteine + H+ | cytosol | 2.1.1.- | 1182694.3.4115_13.peg | -

Genes: A1WA_RS04045, WP_001593666.1, A1WA_RS08690, WP_000964131.1, A1WA_RS00560, A1WA_RS10870, WP_000769961.1, A1WA_RS10875, WP_000372364.1, A1WA_RS17585, WP_000423729.1, A1WA_RS06155, 1182694.3.4020_5_4.peg, A1WA_RS03615, A1WA_RS02715, WP_001272796.1, A1WA_RS07555, A1WA_RS17790, A1WA_RS06045, A1WA_RS00260, 1182694.3.3445_3.peg, A1WA_RS04015, A1WA_RS04010, WP_000691185.1, A1WA_RS13135, A1WA_RS00570, WP_000016559.1, A1WA_RS00545, A1WA_RS00555, A1WA_RS00540, WP_000919231.1, WP_000044868.1, A1WA_RS03065, WP_001016695.1, WP_000892317.1, A1WA_RS07565, WP_001305111.1, A1WA_RS00145, 1182694.3.4115_13.peg

Subsystem: Cell wall biosynthesis